Oliveira2022 - GSM Model of the Xylella fastidiosa’s_iMS508 (dfasasfa/Xyllela-ecModel-from-GECKO): One carbon pool by folate
Organism: an organism or community that the file does not name
18 reactions and 10 genes.

1. Folinicacid+H+<=>5,10-Methenyltetrahydrofolate+H2O, EC 2.1.2.10
   Folinic acid + H+ <-> 5,10-Methenyltetrahydrofolate + H2O  (cytoplasm)
   Genes: gcvT [B9J09_RS00805]

2. 5,10-Methenyltetrahydrofolate+H2O<=>10-Formyltetrahydrofolate+H+, EC 3.5.4.9
   5,10-Methenyltetrahydrofolate + H2O <-> 10-Formyltetrahydrofolate + H+  (cytoplasm)
   Genes: folD [B9J09_RS02905]

3. 10-Formyltetrahydrofolate+H2O=>Formate+Tetrahydrofolate, EC 3.5.1.10
   10-Formyltetrahydrofolate + H2O -> Tetrahydrofolate + Formate  (cytoplasm)
   Genes: B9J09_RS06025

4. 10-Formyltetrahydrofolate+5'-Phosphoribosylglycinamide<=>Tetrahydrofolate+5'-Phosphoribosyl-N-formylglycinamide, EC 2.1.2.2
   5\'-Phosphoribosylglycinamide + 10-Formyltetrahydrofolate <-> Tetrahydrofolate + 5\'-Phosphoribosyl-N-formylglycinamide  (cytoplasm)
   Genes: purN [B9J09_RS02295]

5. 5,10-Methylenetetrahydrofolate+Glycine+H2O<=>Tetrahydrofolate+L-Serine, EC 2.1.2.1
   5,10-Methylenetetrahydrofolate + Glycine + H2O <-> L-Serine + Tetrahydrofolate  (cytoplasm)
   Genes: B9J09_RS09855

6. 10-Formyltetrahydrofolate+1-(5'-Phosphoribosyl)-5-amino-4-imidazolecarboxamide<=>Tetrahydrofolate+1-(5'-Phosphoribosyl)-5-formamido-4-imidazolecarboxamide, EC 2.1.2.3
   10-Formyltetrahydrofolate + 1-(5\'-Phosphoribosyl)-5-amino-4-imidazolecarboxamide <-> Tetrahydrofolate + 1-(5\'-Phosphoribosyl)-5-formamido-4-imidazolecarboxamide  (cytoplasm)
   Genes: B9J09_RS04800

7. Tetrahydrofolate+NADP+<=>Dihydrofolate+NADPH+H+, EC 1.5.1.3
   NADP+ + Tetrahydrofolate <-> NADPH + Dihydrofolate + H+  (cytoplasm)
   Genes: B9J09_RS03350

8. Dihydrofolate+NADP+<=>Folate+NADPH+H+, EC 1.5.1.3
   NADP+ + Dihydrofolate <-> Folate + NADPH + H+  (cytoplasm)
   Genes: B9J09_RS03350

9. Dihydrofolate+NAD+<=>Folate+NADH+H+, EC 1.5.1.3
   Dihydrofolate + NAD+ <-> Folate + NADH + H+  (cytoplasm)
   Genes: B9J09_RS03350

10. Folate+2NADPH+2H+=>Tetrahydrofolate+2NADP+, EC 1.5.1.3
   Folate + 2 NADPH + 2 H+ -> 2 NADP+ + Tetrahydrofolate  (cytoplasm)
   Genes: B9J09_RS03350

11. Tetrahydrofolate+NAD+<=>Dihydrofolate+NADH+H+, EC 1.5.1.3
   Tetrahydrofolate + NAD+ <-> Dihydrofolate + NADH + H+  (cytoplasm)
   Genes: B9J09_RS03350

12. Folate+2NADH+2H+=>Tetrahydrofolate+2NAD+, EC 1.5.1.3
   Folate + 2 NADH + 2 H+ -> Tetrahydrofolate + 2 NAD+  (cytoplasm)
   Genes: B9J09_RS03350

13. 5'-Phosphoribosylglycinamide+5,10-Methenyltetrahydrofolate+H2O=>5'-Phosphoribosyl-N-formylglycinamide+Tetrahydrofolate+H+, EC 2.1.2.2
   5\'-Phosphoribosylglycinamide + 5,10-Methenyltetrahydrofolate + H2O -> Tetrahydrofolate + 5\'-Phosphoribosyl-N-formylglycinamide + H+  (cytoplasm)
   Genes: purN [B9J09_RS02295]

14. 5,10-Methylenetetrahydrofolate+NADP+<=>5,10-Methenyltetrahydrofolate+NADPH, EC 1.5.1.5
   5,10-Methylenetetrahydrofolate + NADP+ <-> NADPH + 5,10-Methenyltetrahydrofolate  (cytoplasm)
   Genes: folD [B9J09_RS02905]

15. 5-Methyltetrahydrofolate+NADP+<=>5,10-Methylenetetrahydrofolate+NADPH+H+, EC 1.5.1.20
   NADP+ + 5-Methyltetrahydrofolate <-> 5,10-Methylenetetrahydrofolate + NADPH + H+  (cytoplasm)
   Genes: B9J09_RS09090

16. 5-Methyltetrahydrofolate+NAD+<=>5,10-Methylenetetrahydrofolate+NADH+H+, EC 1.5.1.20
   5-Methyltetrahydrofolate + NAD+ <-> 5,10-Methylenetetrahydrofolate + NADH + H+  (cytoplasm)
   Genes: B9J09_RS09090

17. dUMP+5,10-Methylenetetrahydrofolate=>Dihydrofolate+dTMP, EC 2.1.1.45
   5,10-Methylenetetrahydrofolate + dUMP -> dTMP + Dihydrofolate  (cytoplasm)
   Genes: B9J09_RS03345

18. ATP+Folinicacid+H+=>ADP+Orthophosphate+5,10-Methenyltetrahydrofolate, EC 6.3.3.2
   ATP + Folinic acid + H+ -> ADP + Orthophosphate + 5,10-Methenyltetrahydrofolate  (cytoplasm)
   Genes: B9J09_RS04625

Genes: B9J09_RS06025, gcvT, B9J09_RS03350, folD, purN, B9J09_RS09090, B9J09_RS04625, B9J09_RS03345, B9J09_RS09855, B9J09_RS04800